One subsystem of Path2Models BMID000000142246, a genome-scale metabolic model of Bibersteinia trehalosi USDA-ARS-USMARC-192: 2 reactions and 3 genes.
The model assigns no subsystems; reactions are grouped by the KEGG pathway of their KEGG reaction, so a group may be only a fragment of its pathway. Arrows are two-way because the pipeline did not curate directions.

1. L-tyrosine:2-oxoglutarate aminotransferase, EC 2.6.1.1, 2.6.1.5, 2.6.1.57, 2.6.1.9
   2-oxoglutarate + L-tyrosine zwitterion <=> 3-(4-hydroxyphenyl)pyruvate + L-glutamate  (intracellular)
   Genes: WQG_11150 or WQG_4970

2. Prephenate:NAD+ oxidoreductase(decarboxylating), EC 1.3.1.12, 1.3.1.43, 1.3.1.52
   prephenate + NAD(+) <=> NADH(2-) + CO(2) + 3-(4-hydroxyphenyl)pyruvate  (intracellular)
   Genes: WQG_14380

Subsystem: Novobiocin biosynthesis